Citric acid cycle in Helicobacter pylori Rif1
Subsystem of AGORA2 Helicobacter pylori Rif1, a genome-scale metabolic model of Helicobacter pylori Rif1, version 2.01. It holds 14 reactions and 12 genes.
Reactions are grouped by the subsystem they have in other AGORA2 strains.

1. aconitase (half-reaction A, Citrate hydro-lyase), EC 4.2.1.3
   Citrate ⇌ cis-Aconitate + Water  (cytoplasm)
   Genes: C695_RS03965
   MetaNetX MNXR443

2. aconitase (half-reaction B, Isocitrate hydro-lyase), EC 4.2.1.3
   cis-Aconitate + Water ⇌ Isocitrate  (cytoplasm)
   Genes: C695_RS03965
   MetaNetX MNXR30609

3. Isocitrate Dehydrogenase (NADP), EC 1.1.1.42
   Isocitrate + Nicotinamide adenine dinucleotide phosphate → 2-Oxoglutarate + Carbon dioxide + Nicotinamide adenine dinucleotide phosphate - reduced  (cytoplasm)
   Genes: 1234365.3.27_7.peg

4. Oxaloacetate synthase, reversible, EC 2.3.3.1, 2.3.3.3, 4.1.3.7
   Citrate + Coenzyme A + proton ⇌ Acetyl-CoA + Water + Oxaloacetate  (cytoplasm)
   Genes: 1234365.3.26.peg
   MetaNetX MNXR1298

5. (S)-Malate:FAD oxidoreductase, EC 1.1.5.4
   Flavin adenine dinucleotide oxidized + L-malate ⇌ Flavin adenine dinucleotide reduced + Oxaloacetate  (cytoplasm)
   Genes: C695_RS00455 or WP_000061441.1
   MetaNetX MNXR82305

6. ITP oxaloacetate carboxy lyase adding ITP phosphoenolpyruvate forming, irreversible
   ITP(3-) + Oxaloacetate → Carbon dioxide + IDP(3-) + Phosphoenolpyruvate  (cytoplasm)
   Genes: C695_RS04280

7. succinate dehyrdogenase, EC 1.3.99.1
   Flavin adenine dinucleotide reduced + Ubiquinone-8 ⇌ Flavin adenine dinucleotide oxidized + Ubiquinol-8  (cytoplasm)
   Genes: C695_RS00985 and C695_RS00990
   MetaNetX MNXR84240

8. fumarate reductase, EC 1.3.99.1
   Fumarate + Menaquinol 8 → Menaquinone 8 + Succinate  (cytoplasm)
   Genes: 1234365.3.202_25.peg
   MetaNetX MNXR26704

9. Malate dehydrogenase (menaquinone 8 as acceptor), EC 1.1.5.4
   L-malate + Menaquinone 8 → Menaquinol 8 + Oxaloacetate  (cytoplasm)
   Genes: 1234365.3.90_40.peg
   MetaNetX MNXR26688

10. succinate dehydrogenase, EC 1.3.5.2
   Flavin adenine dinucleotide oxidized + Succinate ⇌ Flavin adenine dinucleotide reduced + Fumarate  (cytoplasm)
   Genes: (C695_RS00990 and C695_RS00985 and unknown gene) or WP_000706021.1
   MetaNetX MNXR82874

11. fumarate reductase, EC 1.3.99.1
   2-Demethylmenaquinol 8 + Fumarate → 2-Demethylmenaquinone 8 + Succinate  (cytoplasm)
   Genes: 1234365.3.202_25.peg
   MetaNetX MNXR69006

12. fumarate reductase, EC 1.3.99.1
   Fumarate + Ubiquinol-8 → Ubiquinone-8 + Succinate  (cytoplasm)

13. Fumarase, EC 4.2.1.2
   Fumarate + Water ⇌ L-malate  (cytoplasm)
   Genes: 1234365.3.1392_36.peg
   Rhea 12463; KEGG R01082; MetaNetX MNXR99705

14. Malate dehydrogenase (ubiquinone 8 as acceptor), EC 1.1.5.4
   L-malate + Ubiquinone-8 → Oxaloacetate + Ubiquinol-8  (cytoplasm)
   Genes: 1234365.3.90_40.peg
   MetaNetX MNXR69427

Genes: C695_RS03965, 1234365.3.202_25.peg, 1234365.3.1392_36.peg, 1234365.3.27_7.peg, C695_RS00455, WP_000061441.1, 1234365.3.90_40.peg, C695_RS04280, 1234365.3.26.peg, C695_RS00990, C695_RS00985, WP_000706021.1